One subsystem of Path2Models BMID000000142017, a genome-scale metabolic model of Clostridium kluyveri (strain ATCC 8527 / DSM 555 / NCIMB 10680): 1 reaction and 2 genes.
The model assigns no subsystems; reactions are grouped by the KEGG pathway of their KEGG reaction, so a group may be only a fragment of its pathway. Arrows are two-way because the pipeline did not curate directions.

1. GDPmannose:dolichyl-phosphate O-beta-D-mannosyltransferase, EC 2.4.1.83
   H(+) + GDP-alpha-D-mannose + Dolichyl phosphate <-> Dolichyl phosphate D-mannose + GDP(2-)  (intracellular)
   Genes: CKL_0654 or CKL_1361
   KEGG R01009

Subsystem: N-Glycan biosynthesis